One subsystem of EMBL GEMs Prevotella oulorum JCM 14966, a genome-scale metabolic model of Prevotella oulorum JCM 14966: 4 reactions and 4 genes.
The model file names no subsystems; reactions are grouped by the subsystem or pathway that their identifiers have in BiGG, VMH, KEGG or MetaCyc, so a group may be only a fragment of its pathway.

1. L-alanine dehydrogenase, EC 1.4.1.1
   L-Alanine + H2O + NAD+ => H+ + NADH + Ammonium + Pyruvate  (cytosol)
   Genes: WP_025070372.1

2. LL-diaminopimelate aminotransferase, EC 2.6.1.83
   LL-2,6-Diaminoheptanedioate + 2-Oxoglutarate => L-Glutamate + H+ + H2O + 2,3,4,5-Tetrahydrodipicolinate  (cytosol)
   Genes: WP_025070871.1

3. Phenylacetate-CoA ligase (hydroxyphenylacetate), EC 6.2.1.-
   ATP + CoA + 4-Hydroxyphenylacetate => AMP + Diphosphate + 4 Hydroxyphenylacetyl CoA C29H42N7O18P3S  (cytosol)

4. Pyridoxal-5-phosphate synthase
   Glyceraldehyde 3-phosphate + L-Glutamine + Alpha-D-Ribose 5-phosphate => L-Glutamate + H+ + 3 H2O + Phosphate + Pyridoxal 5'-phosphate  (cytosol)
   Genes: WP_025070045.1 and WP_025070046.1

Subsystem: Amino Acid Metabolism